allOutput (diCenzo-GC/S_meliloti_pSymA_swapping): Starch and sucrose metabolism
Organism: an organism or community that the file does not name
10 reactions and 8 genes.
The model file names no subsystems; reactions are grouped by the subsystem or pathway that their identifiers have in BiGG, VMH, KEGG or MetaCyc, so a group may be only a fragment of its pathway.

reaction | equation | compartment | EC | gene rule | PMID
rxn00020c_c0: cellobiose glucohydrolase | H2O + CELB <=> 2 beta-D-Glucose | cytosol | 3.2.1.21 | Annotated_BL225C.CDS.9853 | -
rxn00020g_c0: gentiobiose glucohydrolase | H2O + Gentiobiose <=> 2 beta-D-Glucose | cytosol | 3.2.1.21 | Annotated_BL225C.CDS.9853 | -
rxn00020s_c0: salicin glucohydrolase | H2O + Salicin <=> beta-D-Glucose + SALC | cytosol | 3.2.1.21 | Annotated_BL225C.CDS.9853 | -
rxn00022m_c0: alpha D Glucoside glucohydrolase maltose | H2O + Maltose => 2 D-Glucose | cytosol | 3.2.1.20 | Annotated_BL225C.CDS.9364 or Annotated_BL225C.CDS.7450 | -
rxn00022s_c0: alpha D Glucoside glucohydrolase sucrose | H2O + Sucrose => D-Glucose + D-Fructose | cytosol | 3.2.1.20 | Annotated_BL225C.CDS.9364 or Annotated_BL225C.CDS.7450 | -
rxn01007: UDP-D-glucuronate carboxy-lyase | H+ + UDPglucuronate <=> CO2 + UDP-xylose | cytosol | 4.1.1.35 | Annotated_BL225C.CDS.12933 | -
rxn02004: Trehalose-6-phosphate phosphohydrolase | H2O + Trehalose 6-phosphate => H+ + Phosphate + TRHL | cytosol | 3.1.3.12 | unknown gene | -
rxn01134_c0: Maltose alpha-D-glucosylmutase | Maltose <=> TRHL | cytosol | 5.4.99.16 | Annotated_BL225C.CDS.13274 | -
rxn00695_c0: ATP:alpha-D-glucose-1-phosphate adenyltransferase | ATP + Glucose-1-phosphate <=> PPi + ADPglucose | cytosol | 2.7.7.27 | Annotated_BL225C.CDS.9807 | -
rxn00702_c0: CTP:D-glucose-1-phosphate cytidylyltransferase | Glucose-1-phosphate + CTP <=> PPi + CDP-glucose | cytosol | 2.7.7.33 | Annotated_BL225C.CDS.13688 or Annotated_BL225C.CDS.12741 | -